Exchange and demand reactions in an organism or community that the file does not name
Subsystem of 1496.3125.PATRIC.KEGGprot.bhi (csbl/cdifficile_diet_interactions), a genome-scale metabolic model of an organism or community that the file does not name. It holds 48 reactions.

Boundary reactions, extracellular, both ways: Trithionate; Nitrite; Nitrate; L-Tryptophan; Fe2+; Phosphate; L-Arginine; Sucrose; L-Lysine; Na+; K+; Riboflavin; Mg; L-Histidine; L-Isoleucine; BIOT; L-Glutamate; PAN; Co2+; Nicotinamide; Cytosine; HYXN; L-Phenylalanine; L-Valine; L-Tyrosine; Cl-; Folate; L-Leucine; Sulfite; Pyridoxol; L-Methionine; L-Proline; Mn2+; Ca2+; H2O; H+; Ubiquinol-8; D-mannose-6-phosphate; L-Alanine; L-Asparagine; L-Aspartate; L-Cysteine; L-Glutamine; Glycine; L-Serine; L-Threonine; D-Glucose.

Boundary reactions, cytosol, leaves the system: Biomass.